Generic genome-scale metabolic model of Homo sapiens (QuantitativeBiology/ai-hackathon-humangem): Formation and hydrolysis of cholesterol esters (part 1 of 2)
Organism: Homo sapiens
179 reactions and 4 genes.

1. cholesterol-ester plasma pool to cholesterol-ester-10,13,16,19-docosa conversion (MAR03537)
   cholesterol-ester plasma pool -> 0.0001 cholesterol-ester-10,13,16,19-docosa + 0.0001 cholesterol-ester-10,13,16-docosa + 0.0001 cholesterol-ester-10-hepta + 0.0001 cholesterol-ester-11,14,17-eico + 0.0001 cholesterol-ester-11,14-eicosa + 0.0001 cholesterol-ester-11-docose + 0.0001 cholesterol-ester-11-eico + 0.0001 cholesterol-ester-12,15,18,21-tetracosa + 0.0001 cholesterol-ester-13,16,19-doco + 0.0001 cholesterol-ester-13,16-docosa + 0.0001 cholesterol-ester-13-docose + 0.0001 cholesterol-ester-13-eicose + 0.0001 cholesterol-ester-13-octade + 0.0001 cholesterol-ester-15-tetra + 0.0041 cholesterol-ester-4,7,10,13,16,19-doco + 0.0001 cholesterol-ester-4,7,10,13,16-docosa + 0.0071 cholesteryl (5Z,8Z,11Z,14Z,17Z)-eicosapentaenoate + 0.0001 cholesterol-ester-5,8,11-eico + 0.0001 cholesterol-ester-5-tetra + 0.0001 cholesterol-ester-6,9,12,15,18,21-tetra + 0.0001 cholesterol-ester-6,9,12,15,18-tetraco + 0.0001 cholesterol-ester-6,9,12,15-octa + 0.0001 cholesterol-ester-6,9-octa + 0.0001 cholesterol-ester-7,10,13,16,19-docosa + 0.0001 cholesterol-ester-7,10,13,16-docosa + 0.0406 cholesterol-ester-7-hexa + 0.0001 cholesterol-ester-7-octade + 0.0001 cholesterol-ester-7-tetrade + 0.0001 cholesterol-ester-8,11,14,17-eico + 0.0001 cholesterol-ester-8,11-eico + 0.0001 cholesterol-ester-9,12,15,18,21-tetra + 0.0001 cholesterol-ester-9,12,15,18-tetraco + 0.0001 cholesterol-ester-9-eicose + 0.0001 cholesterol-ester-9-heptade + 0.0001 cholesterol-ester-9-octa + 0.0001 cholesterol-ester-9-tetrade + 0.0518 cholesterol-ester-arach + 0.0001 cholesterol-ester-cis-vac + 0.005 cholesterol-ester-dihomo-gamma + 0.0001 cholesterol-ester-docosa + 0.0001 cholesterol-ester-eico + 0.0001 cholesterol-ester-gamma-lin + 0.0001 cholesterol-ester-heneico + 0.0001 cholesterol-ester-hepta + 0.0001 cholesterol-ester-hexacosa + 0.0001 cholesterol-ester-hexecose + 0.0001 cholesterol-ester-laur + 0.5254 cholesterol-ester-lin + 0.0061 cholesterol-ester-linolen + 0.0081 cholesterol-ester-myrist + 0.0001 cholesterol-ester-nanode + 0.1958 cholesterol-ester-ol + 0.138 cholesterol-ester-palm + 0.0001 cholesterol-ester-palmn + 0.0001 cholesterol-ester-penta + 0.0132 cholesterol-ester-stea + 0.0001 cholesterol-ester-tetraco + 0.0001 cholesterol-ester-trico + 0.0001 cholesterol-ester-tridec  (lysosome)

2. Steryl-ester acylhydrolase (MAR03584), EC 3.1.1.13
   cholesterol-ester-10,13,16,19-docosa + H2O -> 10,13,16,19-docosatetraenoic acid + cholesterol + H+  (lysosome)
   Genes: LIPA or CEL
   Rhea 10100; KEGG R02115

3. Steryl-ester acylhydrolase (MAR03596), EC 3.1.1.13
   cholesterol-ester-10,13,16-docosa + H2O -> (10Z,13Z,16Z)-docosatrienoic acid + cholesterol + H+  (lysosome)
   Genes: LIPA or CEL
   Rhea 10100; KEGG R02115

4. Steryl-ester acylhydrolase (MAR03549), EC 3.1.1.13
   cholesterol-ester-10-hepta + H2O -> (10Z)-heptadecenoic acid + cholesterol + H+  (lysosome)
   Genes: LIPA or CEL
   Rhea 10100; KEGG R02115

5. Steryl-ester acylhydrolase (MAR03582), EC 3.1.1.13
   cholesterol-ester-11,14,17-eico + H2O -> (11Z,14Z,17Z)-eicosatrienoic acid + cholesterol + H+  (lysosome)
   Genes: LIPA or CEL
   Rhea 10100; KEGG R02115

6. Steryl-ester acylhydrolase (MAR03594), EC 3.1.1.13
   cholesterol-ester-11,14-eicosa + H2O -> (11Z,14Z)-eicosadienoic acid + cholesterol + H+  (lysosome)
   Genes: LIPA or CEL
   Rhea 10100; KEGG R02115; MetaNetX MNXR158811

7. Steryl-ester acylhydrolase (MAR03568), EC 3.1.1.13
   cholesterol-ester-11-docose + H2O -> cholesterol + cis-cetoleic acid + H+  (lysosome)
   Genes: LIPA or CEL
   Rhea 10100; KEGG R02115

8. Steryl-ester acylhydrolase (MAR03561), EC 3.1.1.13
   cholesterol-ester-11-eico + H2O -> cholesterol + cis-gondoic acid + H+  (lysosome)
   Genes: LIPA or CEL
   Rhea 10100; KEGG R02115

9. Steryl-ester acylhydrolase (MAR03585), EC 3.1.1.13
   cholesterol-ester-12,15,18,21-tetracosa + H2O -> 12,15,18,21-tetracosatetraenoic acid + cholesterol + H+  (lysosome)
   Genes: LIPA or CEL
   Rhea 10100; KEGG R02115

10. Steryl-ester acylhydrolase (MAR03583), EC 3.1.1.13
   cholesterol-ester-13,16,19-doco + H2O -> 13,16,19-docosatrienoic acid + cholesterol + H+  (lysosome)
   Genes: LIPA or CEL
   Rhea 10100; KEGG R02115

11. Steryl-ester acylhydrolase (MAR03595), EC 3.1.1.13
   cholesterol-ester-13,16-docosa + H2O -> (13Z,16Z)-docosadienoic acid + cholesterol + H+  (lysosome)
   Genes: LIPA or CEL
   Rhea 10100; KEGG R02115

12. Steryl-ester acylhydrolase (MAR03567), EC 3.1.1.13
   cholesterol-ester-13-docose + H2O -> cholesterol + cis-erucic acid + H+  (lysosome)
   Genes: LIPA or CEL
   Rhea 10100; KEGG R02115; MetaNetX MNXR158790

13. Steryl-ester acylhydrolase (MAR03560), EC 3.1.1.13
   cholesterol-ester-13-eicose + H2O -> (13Z)-eicosenoic acid + cholesterol + H+  (lysosome)
   Genes: LIPA or CEL
   Rhea 10100; KEGG R02115

14. Steryl-ester acylhydrolase (MAR03553), EC 3.1.1.13
   cholesterol-ester-13-octade + H2O -> (13Z)-octadecenoic acid + cholesterol + H+  (lysosome)
   Genes: LIPA or CEL
   Rhea 10100; KEGG R02115

15. Steryl-ester acylhydrolase (MAR03571), EC 3.1.1.13
   cholesterol-ester-15-tetra + H2O -> cholesterol + H+ + nervonic acid  (lysosome)
   Genes: LIPA or CEL
   Rhea 10100; KEGG R02115

16. Steryl-ester acylhydrolase (MAR03581), EC 3.1.1.13
   cholesterol-ester-4,7,10,13,16,19-doco + H2O -> cholesterol + DHA + H+  (lysosome)
   Genes: LIPA or CEL
   Rhea 10100; KEGG R02115

17. Steryl-ester acylhydrolase (MAR03593), EC 3.1.1.13
   cholesterol-ester-4,7,10,13,16-docosa + H2O -> (4Z,7Z,10Z,13Z,16Z)-DPA + cholesterol + H+  (lysosome)
   Genes: LIPA or CEL
   Rhea 10100; KEGG R02115

18. Steryl-ester acylhydrolase (MAR03577), EC 3.1.1.13
   cholesteryl (5Z,8Z,11Z,14Z,17Z)-eicosapentaenoate + H2O -> cholesterol + EPA + H+  (lysosome)
   Genes: LIPA or CEL
   Rhea 10100; KEGG R02115; MetaNetX MNXR158799

19. Steryl-ester acylhydrolase (MAR03564), EC 3.1.1.13
   cholesterol-ester-5,8,11-eico + H2O -> cholesterol + H+ + mead acid  (lysosome)
   Genes: LIPA or CEL
   Rhea 10100; KEGG R02115

20. Steryl-ester acylhydrolase (MAR03543), EC 3.1.1.13
   cholesterol-ester-5-tetra + H2O -> cholesterol + H+ + physeteric acid  (lysosome)
   Genes: LIPA or CEL
   Rhea 10100; KEGG R02115

21. Steryl-ester acylhydrolase (MAR03580), EC 3.1.1.13
   cholesterol-ester-6,9,12,15,18,21-tetra + H2O -> (6Z,9Z,12Z,15Z,18Z,21Z)-THA + cholesterol + H+  (lysosome)
   Genes: LIPA or CEL
   Rhea 10100; KEGG R02115

22. Steryl-ester acylhydrolase (MAR03592), EC 3.1.1.13
   cholesterol-ester-6,9,12,15,18-tetraco + H2O -> (6Z,9Z,12Z,15Z,18Z)-TPA + cholesterol + H+  (lysosome)
   Genes: LIPA or CEL
   Rhea 10100; KEGG R02115

23. Steryl-ester acylhydrolase (MAR03575), EC 3.1.1.13
   cholesterol-ester-6,9,12,15-octa + H2O -> cholesterol + H+ + stearidonic acid  (lysosome)
   Genes: LIPA or CEL
   Rhea 10100; KEGG R02115

24. Steryl-ester acylhydrolase (MAR03557), EC 3.1.1.13
   cholesterol-ester-6,9-octa + H2O -> (6Z,9Z)-octadecadienoic acid + cholesterol + H+  (lysosome)
   Genes: LIPA or CEL
   Rhea 10100; KEGG R02115

25. Steryl-ester acylhydrolase (MAR03578), EC 3.1.1.13
   cholesterol-ester-7,10,13,16,19-docosa + H2O -> cholesterol + DPA + H+  (lysosome)
   Genes: LIPA or CEL
   Rhea 10100; KEGG R02115; MetaNetX MNXR158800

26. Steryl-ester acylhydrolase (MAR03590), EC 3.1.1.13
   cholesterol-ester-7,10,13,16-docosa + H2O -> adrenic acid + cholesterol + H+  (lysosome)
   Genes: LIPA or CEL
   Rhea 10100; KEGG R02115

27. Steryl-ester acylhydrolase (MAR03546), EC 3.1.1.13
   cholesterol-ester-7-hexa + H2O -> 7-palmitoleic acid + cholesterol + H+  (lysosome)
   Genes: LIPA or CEL
   Rhea 10100; KEGG R02115

28. Steryl-ester acylhydrolase (MAR03556), EC 3.1.1.13
   cholesterol-ester-7-octade + H2O -> (7Z)-octadecenoic acid + cholesterol + H+  (lysosome)
   Genes: LIPA or CEL
   Rhea 10100; KEGG R02115

29. Steryl-ester acylhydrolase (MAR03542), EC 3.1.1.13
   cholesterol-ester-7-tetrade + H2O -> (7Z)-tetradecenoic acid + cholesterol + H+  (lysosome)
   Genes: LIPA or CEL
   Rhea 10100; KEGG R02115

30. Steryl-ester acylhydrolase (MAR03576), EC 3.1.1.13
   cholesterol-ester-8,11,14,17-eico + H2O -> cholesterol + H+ + omega-3-arachidonic acid  (lysosome)
   Genes: LIPA or CEL
   Rhea 10100; KEGG R02115

31. Steryl-ester acylhydrolase (MAR03563), EC 3.1.1.13
   cholesterol-ester-8,11-eico + H2O -> 8,11-eicosadienoic acid + cholesterol + H+  (lysosome)
   Genes: LIPA or CEL
   Rhea 10100; KEGG R02115

32. Steryl-ester acylhydrolase (MAR03579), EC 3.1.1.13
   cholesterol-ester-9,12,15,18,21-tetra + H2O -> (9Z,12Z,15Z,18Z,21Z)-TPA + cholesterol + H+  (lysosome)
   Genes: LIPA or CEL
   Rhea 10100; KEGG R02115

33. Steryl-ester acylhydrolase (MAR03591), EC 3.1.1.13
   cholesterol-ester-9,12,15,18-tetraco + H2O -> (9Z,12Z,15Z,18Z)-TTA + cholesterol + H+  (lysosome)
   Genes: LIPA or CEL
   Rhea 10100; KEGG R02115

34. Steryl-ester acylhydrolase (MAR03562), EC 3.1.1.13
   cholesterol-ester-9-eicose + H2O -> 9-eicosenoic acid + cholesterol + H+  (lysosome)
   Genes: LIPA or CEL
   Rhea 10100; KEGG R02115

35. Steryl-ester acylhydrolase (MAR03550), EC 3.1.1.13
   cholesterol-ester-9-heptade + H2O -> 9-heptadecylenic acid + cholesterol + H+  (lysosome)
   Genes: LIPA or CEL
   Rhea 10100; KEGG R02115

36. Steryl-ester acylhydrolase (MAR03555), EC 3.1.1.13
   cholesterol-ester-9-octa + H2O -> cholesterol + elaidate + H+  (lysosome)
   Genes: LIPA or CEL
   Rhea 10100; KEGG R02115

37. Steryl-ester acylhydrolase (MAR03541), EC 3.1.1.13
   cholesterol-ester-9-tetrade + H2O -> (9E)-tetradecenoic acid + cholesterol + H+  (lysosome)
   Genes: LIPA or CEL
   Rhea 10100; KEGG R02115

38. Steryl-ester acylhydrolase (MAR03589), EC 3.1.1.13
   cholesterol-ester-arach + H2O -> arachidonate + cholesterol + H+  (lysosome)
   Genes: LIPA or CEL
   Evidence: PMID 11230747, 8112342
   Rhea 10100; KEGG R02115; MetaNetX MNXR105451

39. Steryl-ester acylhydrolase (MAR03554), EC 3.1.1.13
   cholesterol-ester-cis-vac + H2O -> cholesterol + cis-vaccenic acid + H+  (lysosome)
   Genes: LIPA or CEL
   Rhea 10100; KEGG R02115

40. Steryl-ester acylhydrolase (MAR03588), EC 3.1.1.13
   cholesterol-ester-dihomo-gamma + H2O -> cholesterol + dihomo-gamma-linolenate + H+  (lysosome)
   Genes: LIPA or CEL
   Rhea 10100; KEGG R02115; MetaNetX MNXR158806

41. Steryl-ester acylhydrolase (MAR03566), EC 3.1.1.13
   cholesterol-ester-docosa + H2O -> behenic acid + cholesterol + H+  (lysosome)
   Genes: LIPA or CEL
   Rhea 10100; KEGG R02115; MetaNetX MNXR158789

42. Steryl-ester acylhydrolase (MAR03559), EC 3.1.1.13
   cholesterol-ester-eico + H2O -> cholesterol + eicosanoate + H+  (lysosome)
   Genes: LIPA or CEL
   Rhea 10100; KEGG R02115; MetaNetX MNXR158782

43. Steryl-ester acylhydrolase (MAR03587), EC 3.1.1.13
   cholesterol-ester-gamma-lin + H2O -> cholesterol + gamma-linolenate + H+  (lysosome)
   Genes: LIPA or CEL
   Rhea 10100; KEGG R02115

44. Steryl-ester acylhydrolase (MAR03565), EC 3.1.1.13
   cholesterol-ester-heneico + H2O -> cholesterol + H+ + heneicosanoic acid  (lysosome)
   Genes: LIPA or CEL
   Rhea 10100; KEGG R02115

45. Steryl-ester acylhydrolase (MAR03548), EC 3.1.1.13
   cholesterol-ester-hepta + H2O -> cholesterol + H+ + margaric acid  (lysosome)
   Genes: LIPA or CEL
   Rhea 10100; KEGG R02115; MetaNetX MNXR158774

46. Steryl-ester acylhydrolase (MAR03572), EC 3.1.1.13
   cholesterol-ester-hexacosa + H2O -> cerotic acid + cholesterol + H+  (lysosome)
   Genes: LIPA or CEL
   Rhea 10100; KEGG R02115

47. Steryl-ester acylhydrolase (MAR03573), EC 3.1.1.13
   cholesterol-ester-hexecose + H2O -> cholesterol + H+ + ximenic acid  (lysosome)
   Genes: LIPA or CEL
   Rhea 10100; KEGG R02115

48. Steryl-ester acylhydrolase (MAR03538), EC 3.1.1.13
   cholesterol-ester-laur + H2O -> cholesterol + H+ + lauric acid  (lysosome)
   Genes: LIPA or CEL
   Rhea 10100; KEGG R02115; MetaNetX MNXR158766

49. Steryl-ester acylhydrolase (MAR03586), EC 3.1.1.13
   cholesterol-ester-lin + H2O -> cholesterol + H+ + linoleate  (lysosome)
   Genes: LIPA or CEL
   Evidence: PMID 11230747, 8112342
   Rhea 10100; KEGG R02115; MetaNetX MNXR105448

50. Steryl-ester acylhydrolase (MAR03574), EC 3.1.1.13
   cholesterol-ester-linolen + H2O -> cholesterol + H+ + linolenate  (lysosome)
   Genes: LIPA or CEL
   Rhea 10100; KEGG R02115

51. Steryl-ester acylhydrolase (MAR03540), EC 3.1.1.13
   cholesterol-ester-myrist + H2O -> cholesterol + H+ + myristic acid  (lysosome)
   Genes: LIPA or CEL
   Rhea 10100; KEGG R02115; MetaNetX MNXR158768

52. cholesterol-ester plasma pool to cholesterol-ester-10,13,16,19-docosa conversion (MAR03622)
   cholesterol-ester plasma pool <-> 0.0001 cholesterol-ester-10,13,16,19-docosa + 0.0001 cholesterol-ester-10,13,16-docosa + 0.0001 cholesterol-ester-10-hepta + 0.0001 cholesterol-ester-11,14,17-eico + 0.0001 cholesterol-ester-11,14-eicosa + 0.0001 cholesterol-ester-11-docose + 0.0001 cholesterol-ester-11-eico + 0.0001 cholesterol-ester-12,15,18,21-tetracosa + 0.0001 cholesterol-ester-13,16,19-doco + 0.0001 cholesterol-ester-13,16-docosa + 0.0001 cholesterol-ester-13-docose + 0.0001 cholesterol-ester-13-eicose + 0.0001 cholesterol-ester-13-octade + 0.0001 cholesterol-ester-15-tetra + 0.0041 cholesterol-ester-4,7,10,13,16,19-doco + 0.0001 cholesterol-ester-4,7,10,13,16-docosa + 0.0071 cholesteryl (5Z,8Z,11Z,14Z,17Z)-eicosapentaenoate + 0.0001 cholesterol-ester-5,8,11-eico + 0.0001 cholesterol-ester-5-tetra + 0.0001 cholesterol-ester-6,9,12,15,18,21-tetra + 0.0001 cholesterol-ester-6,9,12,15,18-tetraco + 0.0001 cholesterol-ester-6,9,12,15-octa + 0.0001 cholesterol-ester-6,9-octa + 0.0001 cholesterol-ester-7,10,13,16,19-docosa + 0.0001 cholesterol-ester-7,10,13,16-docosa + 0.0406 cholesterol-ester-7-hexa + 0.0001 cholesterol-ester-7-octade + 0.0001 cholesterol-ester-7-tetrade + 0.0001 cholesterol-ester-8,11,14,17-eico + 0.0001 cholesterol-ester-8,11-eico + 0.0001 cholesterol-ester-9,12,15,18,21-tetra + 0.0001 cholesterol-ester-9,12,15,18-tetraco + 0.0001 cholesterol-ester-9-eicose + 0.0001 cholesterol-ester-9-heptade + 0.0001 cholesterol-ester-9-octa + 0.0001 cholesterol-ester-9-tetrade + 0.0518 cholesterol-ester-arach + 0.0001 cholesterol-ester-cis-vac + 0.005 cholesterol-ester-dihomo-gamma + 0.0001 cholesterol-ester-docosa + 0.0001 cholesterol-ester-eico + 0.0001 cholesterol-ester-gamma-lin + 0.0001 cholesterol-ester-heneico + 0.0001 cholesterol-ester-hepta + 0.0001 cholesterol-ester-hexacosa + 0.0001 cholesterol-ester-hexecose + 0.0001 cholesterol-ester-laur + 0.5254 cholesterol-ester-lin + 0.0061 cholesterol-ester-linolen + 0.0081 cholesterol-ester-myrist + 0.0001 cholesterol-ester-nanode + 0.1958 cholesterol-ester-ol + 0.138 cholesterol-ester-palm + 0.0001 cholesterol-ester-palmn + 0.0001 cholesterol-ester-penta + 0.0132 cholesterol-ester-stea + 0.0001 cholesterol-ester-tetraco + 0.0001 cholesterol-ester-trico + 0.0001 cholesterol-ester-tridec  (endoplasmic reticulum)

53. Steryl-ester acylhydrolase (MAR03730), EC 3.1.1.13
   cholesterol-ester-10,13,16,19-docosa + H2O -> 10,13,16,19-docosatetraenoic acid + cholesterol + H+  (endoplasmic reticulum)
   Genes: LIPA or CEL
   Rhea 10100; KEGG R02115

54. Acyl-CoA:cholesterol O-acyltransferase (MAR03625), EC 2.3.1.26
   cholesterol + lauroyl-CoA -> cholesterol-ester-laur + CoA  (endoplasmic reticulum)
   Genes: SOAT1 or SOAT2
   Rhea 17729; KEGG R01461; MetaNetX MNXR158719

55. Steryl-ester acylhydrolase (MAR03684), EC 3.1.1.13
   cholesterol-ester-laur + H2O -> cholesterol + H+ + lauric acid  (endoplasmic reticulum)
   Genes: LIPA or CEL
   Rhea 10100; KEGG R02115; MetaNetX MNXR158766

56. Acyl-CoA:cholesterol O-acyltransferase (MAR03626), EC 2.3.1.26
   cholesterol + tridecanoyl-CoA -> cholesterol-ester-tridec + CoA  (endoplasmic reticulum)
   Genes: SOAT1 or SOAT2
   Rhea 17729; KEGG R01461

57. Steryl-ester acylhydrolase (MAR03685), EC 3.1.1.13
   cholesterol-ester-tridec + H2O -> cholesterol + H+ + tridecylic acid  (endoplasmic reticulum)
   Genes: LIPA or CEL
   Rhea 10100; KEGG R02115

58. Acyl-CoA:cholesterol O-acyltransferase (MAR03627), EC 2.3.1.26
   cholesterol + myristoyl-CoA -> cholesterol-ester-myrist + CoA  (endoplasmic reticulum)
   Genes: SOAT1 or SOAT2
   Rhea 17729; KEGG R01461; MetaNetX MNXR158721

59. Steryl-ester acylhydrolase (MAR03686), EC 3.1.1.13
   cholesterol-ester-myrist + H2O -> cholesterol + H+ + myristic acid  (endoplasmic reticulum)
   Genes: LIPA or CEL
   Rhea 10100; KEGG R02115; MetaNetX MNXR158768

60. Acyl-CoA:cholesterol O-acyltransferase (MAR03628), EC 2.3.1.26
   (9E)-tetradecenoyl-CoA + cholesterol -> cholesterol-ester-9-tetrade + CoA  (endoplasmic reticulum)
   Genes: SOAT1 or SOAT2
   Rhea 17729; KEGG R01461

61. Steryl-ester acylhydrolase (MAR03687), EC 3.1.1.13
   cholesterol-ester-9-tetrade + H2O -> (9E)-tetradecenoic acid + cholesterol + H+  (endoplasmic reticulum)
   Genes: LIPA or CEL
   Rhea 10100; KEGG R02115

62. Acyl-CoA:cholesterol O-acyltransferase (MAR03629), EC 2.3.1.26
   (7Z)-tetradecenoyl-CoA + cholesterol -> cholesterol-ester-7-tetrade + CoA  (endoplasmic reticulum)
   Genes: SOAT1 or SOAT2
   Rhea 17729; KEGG R01461

63. Steryl-ester acylhydrolase (MAR03688), EC 3.1.1.13
   cholesterol-ester-7-tetrade + H2O -> (7Z)-tetradecenoic acid + cholesterol + H+  (endoplasmic reticulum)
   Genes: LIPA or CEL
   Rhea 10100; KEGG R02115

64. Acyl-CoA:cholesterol O-acyltransferase (MAR03630), EC 2.3.1.26
   5-tetradecenoyl-CoA + cholesterol -> cholesterol-ester-5-tetra + CoA  (endoplasmic reticulum)
   Genes: SOAT1 or SOAT2
   Rhea 17729; KEGG R01461

65. Steryl-ester acylhydrolase (MAR03689), EC 3.1.1.13
   cholesterol-ester-5-tetra + H2O -> cholesterol + H+ + physeteric acid  (endoplasmic reticulum)
   Genes: LIPA or CEL
   Rhea 10100; KEGG R02115

66. Acyl-CoA:cholesterol O-acyltransferase (MAR03631), EC 2.3.1.26
   cholesterol + pentadecanoyl-CoA -> cholesterol-ester-penta + CoA  (endoplasmic reticulum)
   Genes: SOAT1 or SOAT2
   Rhea 17729; KEGG R01461

67. Steryl-ester acylhydrolase (MAR03690), EC 3.1.1.13
   cholesterol-ester-penta + H2O -> cholesterol + H+ + pentadecylic acid  (endoplasmic reticulum)
   Genes: LIPA or CEL
   Rhea 10100; KEGG R02115; MetaNetX MNXR158772

68. Acyl-CoA:cholesterol O-acyltransferase (MAR03632), EC 2.3.1.26
   cholesterol + palmitoyl-CoA -> cholesterol-ester-palm + CoA  (endoplasmic reticulum)
   Genes: SOAT1 or SOAT2
   Evidence: PMID 2760547, 7822296, 9242919
   Rhea 42792, 17729; KEGG R01461; MetaNetX MNXR189066

69. Steryl-ester acylhydrolase (MAR03691), EC 3.1.1.13
   cholesterol-ester-palm + H2O -> cholesterol + H+ + palmitate  (endoplasmic reticulum)
   Genes: LIPA or CEL
   Evidence: PMID 11230747, 8112342
   Rhea 10100; KEGG R02115; MetaNetX MNXR105445

70. Acyl-CoA:cholesterol O-acyltransferase (MAR03633), EC 2.3.1.26
   7-hexadecenoyl-CoA + cholesterol -> cholesterol-ester-7-hexa + CoA  (endoplasmic reticulum)
   Genes: SOAT1 or SOAT2
   Rhea 17729; KEGG R01461

71. Steryl-ester acylhydrolase (MAR03692), EC 3.1.1.13
   cholesterol-ester-7-hexa + H2O -> 7-palmitoleic acid + cholesterol + H+  (endoplasmic reticulum)
   Genes: LIPA or CEL
   Rhea 10100; KEGG R02115

72. Acyl-CoA:cholesterol O-acyltransferase (MAR03634), EC 2.3.1.26
   cholesterol + palmitoleoyl-CoA -> cholesterol-ester-palmn + CoA  (endoplasmic reticulum)
   Genes: SOAT1 or SOAT2
   Evidence: PMID 2760547, 7822296, 9242919
   Rhea 17729; KEGG R01461

73. Steryl-ester acylhydrolase (MAR03693), EC 3.1.1.13
   cholesterol-ester-palmn + H2O -> cholesterol + H+ + palmitolate  (endoplasmic reticulum)
   Genes: LIPA or CEL
   Evidence: PMID 11230747, 8112342
   Rhea 10100; KEGG R02115; MetaNetX MNXR105446

74. Acyl-CoA:cholesterol O-acyltransferase (MAR03635), EC 2.3.1.26
   cholesterol + heptadecanoyl-CoA -> cholesterol-ester-hepta + CoA  (endoplasmic reticulum)
   Genes: SOAT1 or SOAT2
   Rhea 17729; KEGG R01461; MetaNetX MNXR158727

75. Steryl-ester acylhydrolase (MAR03694), EC 3.1.1.13
   cholesterol-ester-hepta + H2O -> cholesterol + H+ + margaric acid  (endoplasmic reticulum)
   Genes: LIPA or CEL
   Rhea 10100; KEGG R02115; MetaNetX MNXR158774

76. Acyl-CoA:cholesterol O-acyltransferase (MAR03636), EC 2.3.1.26
   (10Z)-heptadecenoyl-CoA + cholesterol -> cholesterol-ester-10-hepta + CoA  (endoplasmic reticulum)
   Genes: SOAT1 or SOAT2
   Rhea 17729; KEGG R01461

77. Steryl-ester acylhydrolase (MAR03695), EC 3.1.1.13
   cholesterol-ester-10-hepta + H2O -> (10Z)-heptadecenoic acid + cholesterol + H+  (endoplasmic reticulum)
   Genes: LIPA or CEL
   Rhea 10100; KEGG R02115

78. Acyl-CoA:cholesterol O-acyltransferase (MAR03637), EC 2.3.1.26
   9-heptadecenoyl-CoA + cholesterol -> cholesterol-ester-9-heptade + CoA  (endoplasmic reticulum)
   Genes: SOAT1 or SOAT2
   Rhea 17729; KEGG R01461

79. Steryl-ester acylhydrolase (MAR03696), EC 3.1.1.13
   cholesterol-ester-9-heptade + H2O -> 9-heptadecylenic acid + cholesterol + H+  (endoplasmic reticulum)
   Genes: LIPA or CEL
   Rhea 10100; KEGG R02115

80. Acyl-CoA:cholesterol O-acyltransferase (MAR03638), EC 2.3.1.26
   cholesterol + stearoyl-CoA -> cholesterol-ester-stea + CoA  (endoplasmic reticulum)
   Genes: SOAT1 or SOAT2
   Evidence: PMID 2760547, 7822296, 9242919
   Rhea 42812, 17729; KEGG R01461; MetaNetX MNXR190364

81. Steryl-ester acylhydrolase (MAR03697), EC 3.1.1.13
   cholesterol-ester-stea + H2O -> cholesterol + H+ + stearate  (endoplasmic reticulum)
   Genes: LIPA or CEL
   Evidence: PMID 11230747, 8112342
   Rhea 10100; KEGG R02115; MetaNetX MNXR163356

82. Acyl-CoA:cholesterol O-acyltransferase (MAR03639), EC 2.3.1.26
   (13Z)-octadecenoyl-CoA + cholesterol -> cholesterol-ester-13-octade + CoA  (endoplasmic reticulum)
   Genes: SOAT1 or SOAT2
   Rhea 17729; KEGG R01461

83. Steryl-ester acylhydrolase (MAR03698), EC 3.1.1.13
   cholesterol-ester-13-octade + H2O -> (13Z)-octadecenoic acid + cholesterol + H+  (endoplasmic reticulum)
   Genes: LIPA or CEL
   Rhea 10100; KEGG R02115